39485.0 (lanl/friendlyNets): Histidine metabolism
Organism: Lachnospira eligens
10 reactions and 10 genes.
The model file names no subsystems; reactions are grouped by the subsystem or pathway that their identifiers have in BiGG, VMH, KEGG or MetaCyc, so a group may be only a fragment of its pathway.

- L-histidinol-phosphate + 2-Oxoglutarate <=> imidazole acetol-phosphate + L-Glutamate in the cytosol. 5-Amino-2-oxopentanoate:2-oxoglutarate aminotransferase (EC 2.6.1.9), encoded by UEA97384.1.
- ATP + PRPP => Phosphoribosyl-ATP + PPi + H+ in the cytosol. 1-(5-phospho-D-ribosyl)-ATP:diphosphate phospho-alpha-D-ribosyl-transferase (EC 2.4.2.17), encoded by UEA97024.1 or UEA97023.1.
- H2O + L-histidinol-phosphate => L-Histidinol + Phosphate in the cytosol. L-Histidinol-phosphate phosphohydrolase (EC 3.1.3.15), encoded by UEA96864.1.
- NAD + L-Histidinol <=> L-Histidinal + NADH + H+ in the cytosol. L-Histidinol:NAD+ oxidoreductase (EC 1.1.1.23), encoded by UEA97025.1.
- H2O + NAD + L-Histidinal => L-Histidine + NADH + 2 H+ in the cytosol. L-Histidinal:NAD+ oxidoreductase (EC 1.1.1.23), encoded by UEA97025.1.
- Phosphoribosyl-AMP + H2O <=> phosphoribosylformiminoaicar-phosphate in the cytosol. 1-(5-phospho-D-ribosyl)-AMP 1,6-hydrolase (EC 3.5.4.19), encoded by UEA98707.1.
- H+ + phosphoribosylformiminoaicar-phosphate <=> phosphoribulosylformimino-AICAR-phosphate in the cytosol. N-(5'-Phospho-D-ribosylformimino)-5-amino-1- (5''-phospho-D-ribosyl)-4-imidazolecarboxamide ketol-isomerase (EC 5.3.1.16), encoded by UEA98707.1.
- L-Glutamine + phosphoribulosylformimino-AICAR-phosphate => D-erythro-imidazol-glycerol-phosphate + L-Glutamate + 2 H+ + AICAR in the cytosol. Imidazole-glycerol-3-phosphate synthase (EC 2.4.2.-, 4.1.3.-, 4.3.2.10), encoded by UEA97155.1 or UEA97154.1.
- D-erythro-imidazol-glycerol-phosphate => H2O + imidazole acetol-phosphate in the cytosol. D-erythro-1-(Imidazol-4-yl)glycerol 3-phosphate hydro-lyase (EC 4.2.1.19), encoded by UEA97026.1.
- Imidazole acetaldehyde + H2O + NAD => 4-Imidazoleacetate + NADH + 2 H+ in the cytosol. Imidazole acetaldehyde:NAD+ oxidoreductase (EC 1.2.1.3), encoded by UEA97568.1.

Genes: UEA97384.1, UEA97024.1, UEA97023.1, UEA96864.1, UEA97025.1, UEA98707.1, UEA97155.1, UEA97154.1, UEA97568.1, UEA97026.1